2-Acyl-sn-glycero-3-phosphoethanolamine (N-C16:0) metabolism (SMP0708575)

Organism: Erwinia billingiae Eb661
Category: Metabolite Pathway / Metabolic
Propagated by homology from SMP0653518

Description:
The metabolism of 1-Acyl-sn-glycero-3-phosphoethanolamine compounds represents a tightly coordinated sequence of biosynthetic and degradative processes that connect lipid metabolism with central carbon pathways such as glycolysis. The pathway typically begins with the formation of glycerol 3-phosphate, generated through the NADPH-dependent reduction of dihydroxyacetone phosphate (DHAP) by glycerol-3-phosphate dehydrogenase, linking the lipid pathway to glycolytic intermediates. This glycerol 3-phosphate then serves as a foundational scaffold for phospholipid biosynthesis. In the first acylation step, glycerol-3-phosphate acyltransferase transfers an acyl group from a corresponding acyl-CoA (such as lauroyl-, myristoyl-, or palmitoyl-CoA) to the sn-1 position, producing a lysophosphatidic acid (LysoPA) species. A second acyl chain, typically unsaturated, is added at the sn-2 position by 1-acylglycerol-3-phosphate O-acyltransferase, forming a fully acylated phosphatidic acid (PA). This PA is then activated by CDP-diglyceride synthetase using cytidine triphosphate (CTP) to yield CDP-diacylglycerol (CDP-DG), a key intermediate in the biosynthesis of phospholipids. Through the action of phosphatidylserine synthase, L-serine is incorporated to form phosphatidylserine (PS), which is subsequently decarboxylated by phosphatidylserine decarboxylase to produce phosphatidylethanolamine (PE). This PE can then undergo N-acylation of its ethanolamine headgroup, catalyzed by phospholipase A1, which transfers an additional acyl group (often saturated) from an acyl-CoA to form 1-Acyl-sn-glycero-3-phosphoethanolamine (N-acyl-PE). At this point, the N-acyl-PE molecule may function as a membrane-associated signaling or structural lipid. However, it can also be routed back into central metabolism. Glycerophosphoryl diester phosphodiesterase hydrolyzes the compound to yield 1-acyl-sn-glycerol 3-phosphate, ethanolamine, and a proton. The liberated ethanolamine is further catabolized by ethanolamine ammonia-lyase, which converts it into acetaldehyde and ammonia. Acetaldehyde is then oxidized by acetaldehyde dehydrogenase in the presence of NAD⁺ and Coenzyme A to form acetyl-CoA, a core metabolic intermediate that feeds directly into the TCA cycle or glycolysis via the acetyl-CoA.